Sulfur metabolism in Thermotoga maritima (strain ATCC 43589 / MSB8 / DSM 3109 / JCM 10099)
Subsystem of Path2Models BMID000000142591, a genome-scale metabolic model of Thermotoga maritima (strain ATCC 43589 / MSB8 / DSM 3109 / JCM 10099). It holds 2 reactions and 2 genes.
The model assigns no subsystems; reactions are grouped by the KEGG pathway of their KEGG reaction, so a group may be only a fragment of its pathway. Arrows are two-way because the pipeline did not curate directions.

- acetate + L-cysteine zwitterion ⇌ O-acetyl-L-serine zwitterion + hydrogen sulfide in the intracellular. O3-acetyl-L-serine:hydrogen-sulfide 2-amino-2-carboxyethyltransferase (EC 2.5.1.47, 2.5.1.49, 2.5.1.65, 4.2.99.8), encoded by MetaCyc_GC6P_690_MONOMER.
- CoA + O-acetyl-L-serine zwitterion ⇌ acetyl-CoA(4-) + L-serine in the intracellular. acetyl-CoA:L-serine O-acetyltransferase (EC 2.3.1.30), encoded by MetaCyc_GC6P_691_MONOMER.

Genes: MetaCyc_GC6P_691_MONOMER, MetaCyc_GC6P_690_MONOMER